Cell Envelope Biosynthesis in an organism or community that the file does not name
Subsystem of v1 (niazchebuet/mazie_CH), a genome-scale metabolic model of an organism or community that the file does not name. It holds 41 reactions and 13 genes.
The model file names no subsystems; reactions are grouped by the subsystem or pathway that their identifiers have in BiGG, VMH, KEGG or MetaCyc, so a group may be only a fragment of its pathway.

- 3-Phospho-D-glycerate ⇌ 2-Phospho-D-glycerate in the cytoplasm. Phosphoglycerate mutase (EC 5.4.2.1), no gene assigned.
- D-Ribulose 5-phosphate ⇌ D-Xylulose 5-phosphate in the cytoplasm. Ribulose-phosphate 3-epimerase (EC 5.1.3.1), encoded by 222169.
- Ethanol (mitochondrial) + NAD+ (mitochondrial) ⇌ Acetaldehyde (mitochondrial) + NADH (mitochondrial) in the mitochondria. Alcohol dehydrogenase (EC 1.1.1.1), encoded by 398908.
- Acetyl coenzyme A + Water (mitochondrial) → Acetate (mitochondrial) + CoA in the mitochondria. Acetyl-CoA hydrolase (EC 3.1.2.1), encoded by 413052.
- beta-D-Fructose 6-phosphate + L-Glutamine ⇌ D-Glucosamine 6-phosphate + L-Glutamate in the cytoplasm. Glutamine-fructose-6-phosphate transaminase (isomerizing) (EC 2.6.1.16), encoded by 379520.
- Acetyl coenzyme A + D-Glucosamine 6-phosphate ⇌ CoA + N-Acetyl-D-glucosamine 6-phosphate in the cytoplasm. Glucosamine-phosphate N-acetyltransferase (EC 2.3.1.4), encoded by 194428.
- N-Acetyl-D-glucosamine 1-phosphate + UTP → Pyrophosphate + UDP-N-acetyl-D-glucosamine in the cytoplasm. UDP-N-acetylglucosamine pyrophosphorylase (EC 2.7.7.23), no gene assigned.
- Acetyl-[acyl-carrier protein] + Malonyl-[acyl-carrier protein] + 2 NADPH → Acyl-carrier protein + Butanoyl-[acyl-carrier protein] + CO2 + H2O + 2 NADP+ in the cytoplasm. Fatty-acid synthase (EC 2.3.1.85), no gene assigned.
- Butanoyl-[acyl-carrier protein] + Malonyl-[acyl-carrier protein] + 2 NADPH → Acyl-carrier protein + Hexanoyl-[acyl-carrier protein] + CO2 + H2O + 2 NADP+ in the cytoplasm. Fatty-acid synthase (EC 2.3.1.85), no gene assigned.
- Hexanoyl-[acyl-carrier protein] + Malonyl-[acyl-carrier protein] + 2 NADPH → Acyl-carrier protein + Octanoyl-[acyl-carrier protein] + CO2 + H2O + 2 NADP+ in the cytoplasm. Fatty-acid synthase (EC 2.3.1.85), encoded by 382093 or 210924 or 192566.
- Octanoyl-[acyl-carrier protein] + Malonyl-[acyl-carrier protein] + 2 NADPH → Acyl-carrier protein + Decanoyl-[acyl-carrier protein] + CO2 + H2O + 2 NADP+ in the cytoplasm. Fatty-acid synthase (EC 2.3.1.85), encoded by 382093 or 210924 or 192566.
- Decanoyl-[acyl-carrier protein] + Malonyl-[acyl-carrier protein] + 2 NADPH → Acyl-carrier protein + Dodecanoyl-[acyl-carrier protein] + CO2 + H2O + 2 NADP+ in the cytoplasm. Fatty-acid synthase (EC 2.3.1.85), encoded by 382093 or 210924 or 192566.
- Dodecanoyl-[acyl-carrier protein] + Malonyl-[acyl-carrier protein] + 2 NADPH → Acyl-carrier protein + Tetradecanoyl-[acyl-carrier protein] + CO2 + H2O + 2 NADP+ in the cytoplasm. Fatty-acid synthase (EC 2.3.1.85), encoded by 382093 or 210924 or 192566.
- Tetradecanoyl-[acyl-carrier protein] + Malonyl-[acyl-carrier protein] + 2 NADPH → Acyl-carrier protein + Hexadecanoyl-[acyl-carrier protein] + CO2 + H2O + 2 NADP+ in the cytoplasm. Fatty-acid synthase (EC 2.3.1.85), encoded by 382093 or 210924 or 192566.
- Hexadecanoyl-[acyl-carrier protein] + Malonyl-[acyl-carrier protein] + 2 NADPH → Acyl-carrier protein + Octadecanoyl-[acyl-carrier protein] + CO2 + H2O + 2 NADP+ in the cytoplasm. Fatty-acid synthase (EC 2.3.1.85), encoded by 382093 or 210924 or 192566.
- Octadecanoyl-[acyl-carrier protein] + Malonyl-[acyl-carrier protein] + 2 NADPH → Acyl-carrier protein + Eicosanoyl-[acyl-carrier protein] + CO2 + H2O + 2 NADP+ in the cytoplasm. Fatty-acid synthase (EC 2.3.1.85), encoded by 289196 or 194251.
- 0.022 Dodecanoyl-[acyl-carrier protein] + 0.031 Tetradecanoyl-[acyl-carrier protein] + 0.022 Tetradecenoyl-[acyl-carrier protein] + 0.214 Hexadecanoyl-[acyl-carrier protein] + 0.045 Palmitoyl-[acyl-carrier protein] + 0.016 Hexadecadienoyl-[acyl-carrier protein] + 0.045 Heptadecanoic acid-[acyl-carrier protein] + 0.08 Octadecanoyl-[acyl-carrier protein] + 0.2 Octadecenoyl-[acyl-carrier protein] + 0.183 Octadecadienoyl-[acyl-carrier protein] + 0.081 Octadecatrienoic acid-[acyl-carrier protein] + 0.061 Eicosanoyl-[acyl-carrier protein] + sn-Glycerol 3-phosphate → Acyl-carrier protein + 1-acyl-sn-glycerol-3-phosphate used for phosphatidylserine in the cytoplasm. Glycerol-3-phosphate acyltransferase (EC 2.3.1.15), encoded by 24732.
- 0.03 Dodecanoyl-[acyl-carrier protein] + 0.015 Tetradecanoyl-[acyl-carrier protein] + 0.011 Tetradecenoyl-[acyl-carrier protein] + 0.001 Pentadecanoic acid-[acyl-carrier protein] + 0.24 Hexadecanoyl-[acyl-carrier protein] + 0.046 Palmitoyl-[acyl-carrier protein] + 0.039 Hexadecadienoyl-[acyl-carrier protein] + 0.041 Heptadecanoic acid-[acyl-carrier protein] + 0.093 Octadecanoyl-[acyl-carrier protein] + 0.135 Octadecenoyl-[acyl-carrier protein] + 0.282 Octadecadienoyl-[acyl-carrier protein] + 0.065 Octadecatrienoic acid-[acyl-carrier protein] + 0.002 Eicosanoyl-[acyl-carrier protein] + sn-Glycerol 3-phosphate → Acyl-carrier protein + 1-acyl-sn-glycerol-3-phosphate used for phosphatidylethanolamine in the cytoplasm. Glycerol-3-phosphate acyltransferase (EC 2.3.1.15), encoded by 24732.
- 0.01 Dodecanoyl-[acyl-carrier protein] + 0.044 Tetradecanoyl-[acyl-carrier protein] + 0.077 Tetradecenoyl-[acyl-carrier protein] + 0.224 Hexadecanoyl-[acyl-carrier protein] + 0.039 Palmitoyl-[acyl-carrier protein] + 0.018 Hexadecadienoyl-[acyl-carrier protein] + 0.048 Heptadecanoic acid-[acyl-carrier protein] + 0.068 Octadecanoyl-[acyl-carrier protein] + 0.131 Octadecenoyl-[acyl-carrier protein] + 0.308 Octadecadienoyl-[acyl-carrier protein] + 0.021 Octadecatrienoic acid-[acyl-carrier protein] + 0.012 Eicosanoyl-[acyl-carrier protein] + sn-Glycerol 3-phosphate → Acyl-carrier protein + 1-acyl-sn-glycerol-3-phosphate used for phosphatidylcholine in the cytoplasm. Glycerol-3-phosphate acyltransferase (EC 2.3.1.15), encoded by 24732.
- 0.024 Dodecanoyl-[acyl-carrier protein] + 0.013 Tetradecanoyl-[acyl-carrier protein] + 0.012 Tetradecenoyl-[acyl-carrier protein] + 0.002 Pentadecanoic acid-[acyl-carrier protein] + 0.154 Hexadecanoyl-[acyl-carrier protein] + 0.02 Palmitoyl-[acyl-carrier protein] + 0.008 Hexadecadienoyl-[acyl-carrier protein] + 0.002 Heptadecanoic acid-[acyl-carrier protein] + 0.026 Octadecanoyl-[acyl-carrier protein] + 0.374 Octadecenoyl-[acyl-carrier protein] + 0.327 Octadecadienoyl-[acyl-carrier protein] + 0.032 Octadecatrienoic acid-[acyl-carrier protein] + 0.006 Eicosanoyl-[acyl-carrier protein] + sn-Glycerol 3-phosphate → Acyl-carrier protein + Monoacylglycerol-3-Phosphate in the cytoplasm. Glycerol-3-phosphate O-acyltransferase (EC 2.3.1.15), encoded by 24732.
- Octadecanoyl-[acyl-carrier protein] + H2O → Acyl-carrier protein + Stearate in the cytoplasm. Acyl-ACP-hydrolase (EC 3.1.2.14), no gene assigned.
- 0.024 Dodecanoyl-[acyl-carrier protein] + 0.032 Tetradecanoyl-[acyl-carrier protein] + 0.017 Tetradecenoyl-[acyl-carrier protein] + 0.232 Hexadecanoyl-[acyl-carrier protein] + 0.027 Palmitoyl-[acyl-carrier protein] + 0.009 Hexadecadienoyl-[acyl-carrier protein] + 0.017 Heptadecanoic acid-[acyl-carrier protein] + 0.081 Octadecanoyl-[acyl-carrier protein] + 0.124 Octadecenoyl-[acyl-carrier protein] + 0.326 Octadecadienoyl-[acyl-carrier protein] + 0.111 Octadecatrienoic acid-[acyl-carrier protein] + sn-Glycerol 3-phosphate → Acyl-carrier protein + 1-acyl-sn-glycerol-3-phosphate used for cardiolipin in the cytoplasm. Glycerol-3-phosphate acyltransferase (EC 2.3.1.15), encoded by 24732.
- Hexadecanoyl-[acyl-carrier protein] + H2O → Acyl-carrier protein + Palmitate in the cytoplasm. Acyl-ACP-hydrolase (EC 3.1.2.14), encoded by 382093 or 210924.
- 0.074 Hexadecanoyl-[acyl-carrier protein] + 0.222 Octadecenoyl-[acyl-carrier protein] + 0.704 Octadecadienoyl-[acyl-carrier protein] + sn-Glycerol 3-phosphate → Acyl-carrier protein + Monoacylglycerol-3-phosphate (for Sterolesters) in the cytoplasm. Glycerol-3-phosphate O-acyltransferase (EC 2.3.1.15), encoded by 24732.
- Tetradecanoyl-[acyl-carrier protein] + H2O → Acyl-carrier protein + Myristic acid in the cytoplasm. Acyl-ACP-hydrolase (EC 3.1.2.14), no gene assigned.
- Dodecanoyl-[acyl-carrier protein] + H2O → Acyl-carrier protein + Dodecanoate in the cytoplasm. Acyl-ACP-hydrolase (EC 3.1.2.14), encoded by 382093 or 210924.
- Malonyl-[acyl-carrier protein] + 2 NADPH + Propanoyl-[acyl-carrier protein] → Acyl-carrier protein + Pentanoyl-[acyl-carrier protein] + CO2 + H2O + 2 NADP+ in the cytoplasm. Fatty-acid synthase (EC 2.3.1.85), no gene assigned.
- Pentanoyl-[acyl-carrier protein] + Malonyl-[acyl-carrier protein] + 2 NADPH → Acyl-carrier protein + Heptanoyl-[acyl-carrier protein] + CO2 + H2O + 2 NADP+ in the cytoplasm. Fatty-acid synthase (EC 2.3.1.85), no gene assigned.
- Heptanoyl-[acyl-carrier protein] + Malonyl-[acyl-carrier protein] + 2 NADPH → Acyl-carrier protein + Nonanoyl-[acyl-carrier protein] + CO2 + H2O + 2 NADP+ in the cytoplasm. Fatty-acid synthase (EC 2.3.1.85), no gene assigned.
- Nonanoyl-[acyl-carrier protein] + Malonyl-[acyl-carrier protein] + 2 NADPH → Acyl-carrier protein + Undecanoyl-[acyl-carrier protein] + CO2 + H2O + 2 NADP+ in the cytoplasm. Fatty-acid synthase (EC 2.3.1.85), no gene assigned.
- Undecanoyl-[acyl-carrier protein] + Malonyl-[acyl-carrier protein] + 2 NADPH → Acyl-carrier protein + Tridecanoyl-[acyl-carrier protein] + CO2 + H2O + 2 NADP+ in the cytoplasm. Fatty-acid synthase (EC 2.3.1.85), no gene assigned.
- Tridecanoyl-[acyl-carrier protein] + Malonyl-[acyl-carrier protein] + 2 NADPH → Acyl-carrier protein + Pentadecanoic acid-[acyl-carrier protein] + CO2 + H2O + 2 NADP+ in the cytoplasm. Fatty-acid synthase (EC 2.3.1.85), no gene assigned.
- Pentadecanoic acid-[acyl-carrier protein] + Malonyl-[acyl-carrier protein] + 2 NADPH → Acyl-carrier protein + Heptadecanoic acid-[acyl-carrier protein] + CO2 + H2O + 2 NADP+ in the cytoplasm. Fatty-acid synthase (EC 2.3.1.85), no gene assigned.
- Tetradecenoyl-[acyl-carrier protein] + H2O → Acyl-carrier protein + Tetradecenoate in the cytoplasm. Acyl-ACP-hydrolase (EC 3.1.2.14), encoded by 382093 or 210924.
- Palmitoyl-[acyl-carrier protein] + H2O → Acyl-carrier protein + Hexadecenoate; Palmitoleic acid in the cytoplasm. Acyl-ACP-hydrolase (EC 3.1.2.14), encoded by 382093 or 210924.
- Octadecenoyl-[acyl-carrier protein] + H2O → Acyl-carrier protein + Octadecenoate; Oleic acid in the cytoplasm. Acyl-ACP-hydrolase (EC 3.1.2.14), encoded by 382093 or 210924.
- Octadecatrienoic acid-[acyl-carrier protein] + H2O → Acyl-carrier protein + Octadecatrienoate; α-linolenic acid + Intracellular protons in the cytoplasm. Acyl-ACP-hydrolase (EC 3.1.2.14), no gene assigned.
- H2O + 1L-myo-Inositol 1-phosphate → myo-Inositol + Orthophosphate in the cytoplasm. Myo-inositol-1(or 4)-monophosphatase (EC 3.1.3.25), no gene assigned.
- Glycogen + Orthophosphate → alpha-D-Glucose 1-phosphate in the cytoplasm. Glycogen phosphorylase (EC 2.4.1.1), encoded by 232876.
- alpha-D-Glucose 1-phosphate + UTP → Pyrophosphate + UDPglucose in the cytoplasm. UTP-glucose-1-phosphate uridylyltransferase (UDP glucose pyrophosphorylase) (EC 2.7.7.9), encoded by 198328.
- UDPglucose → 1,4-alpha-D-Glucan + UDP in the cytoplasm. 1,4-alpha-Glucan branching enzyme (EC 2.4.1.18), no gene assigned.